One subsystem of clo.ace.001 (qks1lver/mass), a genome-scale metabolic model of Clostridium acetobutylicum ATCC 824: 15 reactions and 7 genes.

1. 3-isopropylmalate dehydratase, EC 4.2.1.33
   0.07 H+ + (2S)-2-Isopropylmalate <=> H2O + 2-Isopropylmaleate  (cytoplasm)
   Genes: CAC3172|CAC3173

2. 3-isopropylmalate dehydratase, EC 4.2.1.33
   0.07 H+ + (2R,3S)-3-Isopropylmalate <=> H2O + 2-Isopropylmaleate  (cytoplasm)
   Genes: CAC3172|CAC3173

3. 3-isopropylmalate dehydrogenase, EC 1.1.1.85
   NAD+ + (2R,3S)-3-Isopropylmalate <=> 1.03 H+ + NADH + (2S)-2-Isopropyl-3-oxosuccinate  (cytoplasm)
   Genes: CAC3171

4. Unassigned
   H+ + (2S)-2-Isopropyl-3-oxosuccinate => CO2 + 4-Methyl-2-oxopentanoate  (cytoplasm)
   Genes: Unassigned

5. leucine transaminase|branched-chain-amino-acid transaminase, EC 2.6.1.6, 2.6.1.42
   0.04 H+ + L-Glutamate + 4-Methyl-2-oxopentanoate <=> 2-Oxoglutarate + L-Leucine  (cytoplasm)
   Genes: CAC1479

6. branched-chain-amino-acid transaminase, EC 2.6.1.42
   2-Oxoglutarate + L-Isoleucine <=> 0.05 H+ + L-Glutamate + (S)-3-Methyl-2-oxopentanoic acid  (cytoplasm)
   Genes: CAC1479

7. dihydroxy-acid dehydratase, EC 4.2.1.9
   H2O + 3-Methyl-2-oxobutanoic acid => H+ + 2,3-Dihydroxy-3-methylbutanoate + (R)-2,3-Dihydroxy-3-methylbutanoate  (cytoplasm)
   Genes: CAC3170|CAC3604

8. ketol-acid reductoisomerase, EC 1.1.1.86
   NADP+ + 2,3-Dihydroxy-3-methylpentanoate <=> H+ + NADPH + (R)-3-Hydroxy-3-methyl-2-oxopentanoate  (cytoplasm)
   Genes: CAC0091

9. ketol-acid reductoisomerase|2-acetolactate mutase, EC 1.1.1.86, 5.4.99.3
   (S)-2-Aceto-2-hydroxybutanoate <=> (R)-3-Hydroxy-3-methyl-2-oxopentanoate  (cytoplasm)
   Genes: CAC0091

10. dihydroxy-acid dehydratase, EC 4.2.1.9
   2,3-Dihydroxy-3-methylpentanoate => H2O + (S)-3-Methyl-2-oxopentanoic acid  (cytoplasm)
   Genes: CAC3170|CAC3604

11. ketol-acid reductoisomerase|2-acetolactate mutase, EC 1.1.1.86, 5.4.99.3
   2-Acetolactate <=> 3-Hydroxy-3-methyl-2-oxobutanoic acid  (cytoplasm)
   Genes: CAC0091

12. ketol-acid reductoisomerase, EC 1.1.1.86
   NADPH + 3-Hydroxy-3-methyl-2-oxobutanoic acid => NADP+ + 2,3-Dihydroxy-3-methylbutanoate + (R)-2,3-Dihydroxy-3-methylbutanoate  (cytoplasm)
   Genes: CAC0091

13. acetolactate synthase, EC 2.2.1.6
   Thiamin diphosphate + 2-Acetolactate <=> Pyruvate + 2-(alpha-Hydroxyethyl)thiamine diphosphate  (cytoplasm)
   Genes: CAC3169|CAC3176|CAC3652

14. acetolactate synthase, EC 2.2.1.6
   2-Oxobutanoate + 2-(alpha-Hydroxyethyl)thiamine diphosphate <=> Thiamin diphosphate + (S)-2-Aceto-2-hydroxybutanoate  (cytoplasm)
   Genes: CAC3169|CAC3176|CAC3652

15. (R)-citramalate synthase, EC 2.3.1.182
   Pyruvate + H2O + Acetyl-CoA <=> 0.98 H+ + CoA + (R)-2-Methylmalate  (cytoplasm)
   Genes: Unassigned

Genes: CAC1479, Unassigned, CAC3172|CAC3173, CAC3171, CAC0091, CAC3170|CAC3604, CAC3169|CAC3176|CAC3652

Subsystem: Valine and leucine and isoleucine biosynthesis